One subsystem of AGORA2 Selenomonas ruminantium subsp ruminantium ATCC 12561, a genome-scale metabolic model of Selenomonas ruminantium subsp ruminantium ATCC 12561, version 2.01: 8 reactions and 6 genes.

- Water + N6-Acetyl-LL-2,6-diaminoheptanedioate <=> LL-2,6-Diaminoheptanedioate + Acetate in the cytosol. N-acetyl-L,L-diaminopimelate deacetylase (EC 3.5.1.47), encoded by G598_RS18150.
- LL-2,6-Diaminoheptanedioate + 2-Oxoglutarate <=> L-glutamate + Water + proton + 2,3,4,5-Tetrahydrodipicolinate in the cytosol. L,L-diaminopimelate aminotransferase (EC 2.6.1.83), encoded by G598_RS0108225.
- LL-2,6-Diaminoheptanedioate <=> meso-2,6-Diaminoheptanedioate in the cytosol. diaminopimelate epimerase (EC 5.1.1.7), encoded by G598_RS0106865.
- meso-2,6-Diaminoheptanedioate + proton => Carbon dioxide + L-lysine in the cytosol. diaminopimelate decarboxylase (EC 4.1.1.20), encoded by G598_RS0107080.
- proton + L-lysine => 1,5-Diaminopentane + Carbon dioxide in the cytosol. lysine decarboxylase (EC 4.1.1.18), encoded by G598_RS0106155 or G598_RS0107900.
- L-Aspartate 4-semialdehyde + Pyruvate => 2,3-Dihydrodipicolinate + 2 Water + proton in the cytosol. dihydrodipicolinate synthase (EC 4.3.3.7), no gene assigned.
- 2,3-Dihydrodipicolinate + proton + Nicotinamide adenine dinucleotide phosphate - reduced => Nicotinamide adenine dinucleotide phosphate + 2,3,4,5-Tetrahydrodipicolinate in the cytosol. dihydrodipicolinate reductase (NADPH) (EC 1.3.1.26), no gene assigned.
- L-2-Amino-6-oxopimelate => Water + proton + 2,3,4,5-Tetrahydrodipicolinate in the cytosol. L-2-Amino-6-oxopimelate conversion to 2,3,4,5-Tetrahydrodipicolinate (spontaneous), no gene assigned.

Subsystem: Lysine metabolism